Opt83332_1_SEED_model, Mycobacterium Tuberculosis H37Rv (wbryant/incognito): genome-scale metabolic model of Mycobacterium tuberculosis H37Rv
File MTU_seed_original.xml in the GitHub repository wbryant/incognito.

The model has 1078 reactions, 1061 metabolites and 678 genes. Metabolites by compartment: cytosol 937, extracellular space 124.
The model file names no subsystems; reactions are grouped by the subsystem or pathway that their identifiers have in BiGG, VMH, KEGG or MetaCyc, so a group may be only a fragment of its pathway.

Subsystems (reactions, genes):
- Reactions with no subsystem: 349, 221
- Transport: 72, 90
- Exchange and demand reactions: 63, 0
- Purine metabolism: 56, 36
- Porphyrin and chlorophyll metabolism: 42, 29
- Pyrimidine metabolism: 33, 26
- Fatty acid biosynthesis: 25, 19
- Arginine and proline metabolism: 21, 18
- Valine, leucine and isoleucine degradation: 21, 26
- Phenylalanine, tyrosine and tryptophan biosynthesis: 19, 19
- Glycine, serine and threonine metabolism: 19, 19
- Fatty acid elongation: 18, 12
- Ubiquinone and other terpenoid-quinone biosynthesis: 17, 13
- Cysteine and methionine metabolism: 17, 16
- Glycolysis / Gluconeogenesis: 15, 17
- Alanine, aspartate and glutamate metabolism: 15, 16
- Nicotinate and nicotinamide metabolism: 14, 15
- Folate biosynthesis: 13, 9
- Terpenoid backbone biosynthesis: 13, 12
- Citrate cycle (TCA cycle): 12, 11
- Pentose phosphate pathway: 11, 11
- Pantothenate and CoA biosynthesis: 11, 8
- Histidine metabolism: 11, 13
- Lysine biosynthesis: 9, 9
- Valine, leucine and isoleucine biosynthesis: 9, 7
- Riboflavin metabolism: 9, 6
- Amino sugar and nucleotide sugar metabolism: 8, 7
- Propanoate metabolism: 8, 6
- Pyruvate metabolism: 7, 9
- Thiamine metabolism: 7, 6
- Glyoxylate and dicarboxylate metabolism: 7, 9
- Vitamin B6 metabolism: 7, 7
- Peptidoglycan biosynthesis: 6, 5
- Glycerophospholipid metabolism: 6, 8
- Streptomycin biosynthesis: 5, 5
- Galactose metabolism: 5, 7
- Fatty Acid Degradation: 5, 13
- One carbon pool by folate: 5, 3
- Starch and sucrose metabolism: 5, 5
- Nitrogen metabolism: 4, 4
- Biotin metabolism: 4, 4
- Phenylalanine metabolism: 4, 6
- Methane metabolism: 3, 3
- superpathway of chorismate metabolism: 3, 3
- Fructose and mannose metabolism: 3, 3
- Benzoate degradation: 3, 3
- D-Glutamine and D-glutamate metabolism: 3, 3
- beta-Alanine metabolism: 3, 3
- Carotenoid biosynthesis: 3, 1
- Lysine degradation: 2, 3
- D-Alanine metabolism: 2, 2
- long-chain fatty acid activation: 2, 13
- Glutathione metabolism: 2, 6
- Carbon fixation in photosynthetic organisms: 2, 2
- Ascorbate and aldarate metabolism: 2, 1
- Glycerolipid metabolism: 2, 4
- Synthesis and degradation of ketone bodies: 2, 3
- Inositol phosphate metabolism: 2, 1
- Pentose and glucuronate interconversions: 2, 2
- aerobic respiration I (cytochrome c): 2, 13
- Taurine and hypotaurine metabolism: 2, 2
- poly(ribitol phosphate) wall teichoic acid biosynthesis I (B. subtilis): 1, 1
- aminopropanol phosphate biosynthesis II: 1, 1
- superpathway of phospholipid biosynthesis I (bacteria): 1, 1
- superpathway of histidine, purine, and pyrimidine biosynthesis: 1, 1
- L-lysine biosynthesis I: 1, 1
- (aminomethyl)phosphonate degradation: 1, 1
- superpathway of purine nucleotides de novo biosynthesis II: 1, 1
- L-valine degradation I: 1, 1
- ophiobolin F biosynthesis: 1, 2
- Butanoate metabolism: 1, 1
- rubber biosynthesis: 1, 1
- enterobacterial common antigen biosynthesis: 1, 1
- trehalose biosynthesis I: 1, 1
- molybdenum cofactor biosynthesis: 1, 3
- catechol degradation to beta-ketoadipate: 1, 1
- arsenic detoxification (mammals): 1, 1
- TCA cycle VII (acetate-producers): 1, 1
- sedoheptulose bisphosphate bypass: 1, 1
- Sulfur metabolism: 1, 1
- Tropane, piperidine and pyridine alkaloid biosynthesis: 1, 1
- pyruvate fermentation to hexanol (engineered): 1, 2
- Carbon fixation pathways in prokaryotes: 1, 10
- Lipopolysaccharide biosynthesis: 1, 2
- Cyanoamino acid metabolism: 1, 2
- pentose phosphate pathway (oxidative branch) I: 1, 2
- ATP biosynthesis: 1, 8

Biomass reaction bio1: 40 H2O + 40 ATP + 3.43312e-06 NAD + 3.06711e-06 NADP + 2.97477e-06 CoA + 1.29132e-05 PPi + 2.90259e-06 FAD + 9.23873e-06 Pyridoxal phosphate + 5.69606e-06 S-Adenosyl-L-methionine + 6.56858e-06 AMP + 3.70151e-06 Heme + 4.13223e-05 Mn2+ + 5.15358e-06 GDP + 3.4965e-05 Zn2+ + 4.37063e-06 GTP + 7.05816e-06 CMP + 2.36742e-05 Sulfate + 4.73485e-06 CTP + 5.37288e-06 TPP + 3.6075e-05 Cu2+ + 5.68182e-05 Ca2+ + 5.13031e-06 Tetrahydrofolate + 5.66765e-06 CDP + 6.49351e-05 Cl- + 6.27825e-06 GMP + 3.85208e-05 Co2+ + 1.43935e-06 Calomide + 4.82532e-06 10-Formyltetrahydrofolate + 5.82751e-05 K+ + 6.04449e-06 Riboflavin + 9.4697e-05 Mg + 1.53563e-05 Spermidine + 4.97315e-06 5-Methyltetrahydrofolate + 2.503e-06 Siroheme + 1.42401e-05 Bactoprenyl diphosphate + 4.05844e-05 Fe2+ + 4.05844e-05 fe3 + 9.86497e-07 tcam + 0.025 DNA + 0.05 mRNA + 0.5 Protein + 6.36618e-06 ACP + 3.2375e-06 2-Demethylmenaquinone 8 + 3.1742e-06 Menaquinone 8 + 3.34672e-05 phosphatidylethanolamine dioctadecanoyl + 3.13048e-06 Ubiquinone-8 + 6.6387e-06 Peptidoglycan polymer (n subunits) + 1.57353e-06 glycerol teichoic acid (n=45), linked, unsubstituted + 1.13852e-06 glycerol teichoic acid (n=45), linked, D-ala substituted + 8.40653e-07 glycerol teichoic acid (n=45), linked, glucose substituted + 3.47705e-05 Diisoheptadecanoylphosphatidylethanolamine + 3.47705e-05 Dianteisoheptadecanoylphosphatidylethanolamine + 2.84803e-06 Stearoyllipoteichoic acid (n=24), linked, unsubstituted + 2.8654e-06 Isoheptadecanoyllipoteichoic acid (n=24), linked, unsubstituted + 2.8654e-06 Anteisoheptadecanoyllipoteichoic acid (n=24), linked, unsubstituted + 1.54653e-06 Stearoyllipoteichoic acid (n=24), linked, glucose substituted + 1.55164e-06 Isoheptadecanoyllipoteichoic acid (n=24), linked, glucose substituted + 1.55164e-06 Anteisoheptadecanoyllipoteichoic acid (n=24), linked, glucose substituted + 1.38621e-06 Stearoyllipoteichoic acid (n=24), linked, N-acetyl-D-glucosamine + 1.39031e-06 Isoheptadecanoyllipoteichoic acid (n=24), linked, N-acetyl-D-glucosamine + 1.39031e-06 Anteisoheptadecanoyllipoteichoic acid (n=24), linked, N-acetyl-D-glucosamine + 2.08063e-06 Stearoyllipoteichoic acid (n=24), linked, D-alanine substituted + 2.08988e-06 Isoheptadecanoyllipoteichoic acid (n=24), linked, D-alanine substituted + 2.08988e-06 Anteisoheptadecanoyllipoteichoic acid (n=24), linked, D-alanine substituted => 40 ADP + 40 Phosphate + 40 H+ + 1.43935e-06 Dimethylbenzimidazole + 1.43935e-06 Cobinamide + Biomass + 6.36618e-06 apo-ACP + 1.01914e-05 Peptidoglycan polymer (n-1 subunits)